A KEGG organism pathway
Organism: Rickettsia prowazekii Dachau (Prokaryotes > Bacteria > Alphaproteobacteria > Rickettsia)
Projected from a reference pathway through KEGG orthologs, so not all of it need apply to this organism.

Reaction sequence 1
Step 1: UMP <=> UDP. ATP + UMP <=> ADP + UDP (R00158, EC 2.7.4.22). Catalysed by uridylate kinase: pyrH (MA3_00760).
Step 2: UDP <=> UTP. ATP + UDP <=> ADP + UTP (R00156, EC 2.7.4.6). Catalysed by nucleoside-diphosphate kinase: ndk (MA3_00265).
Step 3: UTP => CTP. ATP + UTP + Ammonia <=> ADP + Orthophosphate + CTP (R00571, EC 6.3.4.2). Catalysed by CTP synthase: pyrG (MA3_01865). Alternatively: ATP + UTP + L-Glutamine + H2O <=> ADP + Orthophosphate + CTP + L-Glutamate (R00573, EC 6.3.4.2). Catalysed by CTP synthase: pyrG.
Step 4: CTP <=> CDP. ATP + CDP <=> ADP + CTP (R00570, EC 2.7.4.6). Catalysed by nucleoside-diphosphate kinase: ndk.

Reaction sequence 2
Step 1: Octanoyl-[acp] => [Lipoyl-carrier protein E2]-N6-octanoyl-L-lysine. Octanoyl-[acp] + Lipoyl-carrier protein E2 <=> [Lipoyl-carrier protein E2]-N6-octanoyl-L-lysine + Acyl-carrier protein (R12427, EC 2.3.1.181). Catalysed by lipoyl(octanoyl) transferase: MA3_04285.
Step 2: [Lipoyl-carrier protein E2]-N6-octanoyl-L-lysine => Enzyme N6-(dihydrolipoyl)lysine. [Lipoyl-carrier protein E2]-N6-octanoyl-L-lysine + [Fe-S] cluster scaffold protein carrying a [4Fe-4S]2+ cluster + 2 S-Adenosyl-L-methionine + 2 Reduced [2Fe-2S] ferredoxin + 8 H+ <=> Enzyme N6-(dihydrolipoyl)lysine + [Fe-S] cluster scaffold protein + 2 Hydrogen sulfide + 4 Fe2+ + 2 L-Methionine + 2 5'-Deoxyadenosine + 2 Oxidized [2Fe-2S] ferredoxin (R12423, EC 2.8.1.8). Catalysed by lipoyl synthase: MA3_03630.
Step 3: From the substrate of step 1: Octanoyl-[acp] => [Glycine cleavage system H]-N6-octanoyl-L-lysine. Octanoyl-[acp] + Glycine cleavage system H <=> [Glycine cleavage system H]-N6-octanoyl-L-lysine + Acyl-carrier protein (R12428, EC 2.3.1.181). Catalysed by lipoyl(octanoyl) transferase: MA3_04285.
Step 4: [Glycine cleavage system H]-N6-octanoyl-L-lysine => Dihydrolipoylprotein. [Glycine cleavage system H]-N6-octanoyl-L-lysine + [Fe-S] cluster scaffold protein carrying a [4Fe-4S]2+ cluster + 2 S-Adenosyl-L-methionine + 2 Reduced [2Fe-2S] ferredoxin + 8 H+ <=> Dihydrolipoylprotein + [Fe-S] cluster scaffold protein + 2 Hydrogen sulfide + 4 Fe2+ + 2 L-Methionine + 2 5'-Deoxyadenosine + 2 Oxidized [2Fe-2S] ferredoxin (R12424, EC 2.8.1.8). Catalysed by lipoyl synthase: MA3_03630.

Reaction sequence 3 (genes listed for only part of it)
Step 1: Malonyl-[acyl-carrier protein] => Malonyl-[acp] methyl ester. Reaction R09543. No gene is listed for this step.
Step 2: Malonyl-[acp] methyl ester => 3-Ketoglutaryl-[acp] methyl ester. Malonyl-[acp] methyl ester + Malonyl-[acyl-carrier protein] <=> 3-Ketoglutaryl-[acp] methyl ester + CO2 + Acyl-carrier protein (R10115, EC 2.3.1.179). Catalysed by 3-oxoacyl-[acyl-carrier-protein] synthase II: MA3_03745.
Step 3: 3-Ketoglutaryl-[acp] methyl ester => 3-Hydroxyglutaryl-[acp] methyl ester. 3-Ketoglutaryl-[acp] methyl ester + NADPH + H+ <=> 3-Hydroxyglutaryl-[acp] methyl ester + NADP+ (R10116, EC 1.1.1.100). Catalysed by 3-oxoacyl-[acyl-carrier protein] reductase: fabG (MA3_03735).
Step 4: 3-Hydroxyglutaryl-[acp] methyl ester => Enoylglutaryl-[acp] methyl ester. 3-Hydroxyglutaryl-[acp] methyl ester <=> Enoylglutaryl-[acp] methyl ester + H2O (R10117, EC 4.2.1.59). Catalysed by 3-hydroxyacyl-[acyl-carrier-protein] dehydratase: fabZ (MA3_00035).
Step 5: Enoylglutaryl-[acp] methyl ester => Glutaryl-[acp] methyl ester. Enoylglutaryl-[acp] methyl ester + NADPH + H+ <=> Glutaryl-[acp] methyl ester + NADP+ (R10118, EC 1.3.1.10). Catalysed by enoyl-[acyl-carrier protein] reductase I: MA3_01795.
Step 6: Glutaryl-[acp] methyl ester => 3-Ketopimeloyl-[acp] methyl ester. Glutaryl-[acp] methyl ester + Malonyl-[acyl-carrier protein] <=> 3-Ketopimeloyl-[acp] methyl ester + CO2 + Acyl-carrier protein (R10119, EC 2.3.1.179). Catalysed by 3-oxoacyl-[acyl-carrier-protein] synthase II: MA3_03745.
Step 7: 3-Ketopimeloyl-[acp] methyl ester => 3-Hydroxypimeloyl-[acp] methyl ester. 3-Ketopimeloyl-[acp] methyl ester + NADPH + H+ <=> 3-Hydroxypimeloyl-[acp] methyl ester + NADP+ (R10120, EC 1.1.1.100). Catalysed by 3-oxoacyl-[acyl-carrier protein] reductase: fabG.
Step 8: 3-Hydroxypimeloyl-[acp] methyl ester => Enoylpimeloyl-[acp] methyl ester. 3-Hydroxypimeloyl-[acp] methyl ester <=> Enoylpimeloyl-[acp] methyl ester + H2O (R10121, EC 4.2.1.59). Catalysed by 3-hydroxyacyl-[acyl-carrier-protein] dehydratase: fabZ.
Step 9: Enoylpimeloyl-[acp] methyl ester => Pimeloyl-[acyl-carrier protein] methyl ester. Enoylpimeloyl-[acp] methyl ester + NADPH + H+ <=> Pimeloyl-[acyl-carrier protein] methyl ester + NADP+ (R10122, EC 1.3.1.10). Catalysed by enoyl-[acyl-carrier protein] reductase I: MA3_01795.
Step 10: Pimeloyl-[acyl-carrier protein] methyl ester => Pimeloyl-[acyl-carrier protein]. Reaction R09725. No gene is listed for this step.

Reaction sequence 4 (genes listed for only part of it)
Step 1: Chorismate <=> 4-Hydroxybenzoate. Reaction R01302. No gene is listed for this step.
Step 2: 4-Hydroxybenzoate + all-trans-Polyprenyl diphosphate => 4-Hydroxy-3-polyprenylbenzoate. all-trans-Polyprenyl diphosphate + 4-Hydroxybenzoate <=> 4-Hydroxy-3-polyprenylbenzoate + Diphosphate (R05000, EC 2.5.1.39). Catalysed by 4-hydroxybenzoate polyprenyltransferase: ubiA (MA3_03335).
Step 3: 4-Hydroxy-3-polyprenylbenzoate => 2-Polyprenylphenol. 2-Polyprenylphenol + CO2 <=> 4-Hydroxy-3-polyprenylbenzoate (R04985, EC 4.1.1.98). Catalysed by 4-hydroxy-3-polyprenylbenzoate decarboxylase: MA3_04015; flavin prenyltransferase: MA3_02630.
Step 4: 2-Polyprenylphenol => 2-Polyprenyl-6-hydroxyphenol. Reaction R08768. No gene is listed for this step.
Step 5: 2-Polyprenyl-6-hydroxyphenol => 2-Polyprenyl-6-methoxyphenol. 2-Polyprenyl-6-hydroxyphenol + S-Adenosyl-L-methionine <=> 2-Polyprenyl-6-methoxyphenol + S-Adenosyl-L-homocysteine (R08769, EC 2.1.1.222). Catalysed by 2-polyprenyl-6-hydroxyphenyl methylase / 3-demethylubiquinone-9 3-methyltransferase: MA3_03030.
Step 6: 2-Polyprenyl-6-methoxyphenol => 2-Methoxy-6-all-trans-polyprenyl-1,4-benzoquinol. 2-Polyprenyl-6-methoxyphenol + Oxygen <=> 2-Methoxy-6-all-trans-polyprenyl-1,4-benzoquinol + H2O (R12658, EC 1.14.13.-). Catalysed by 2-octaprenyl-6-methoxyphenol hydroxylase: MA3_02715.
Step 7: 2-Methoxy-6-all-trans-polyprenyl-1,4-benzoquinol => 5-Methoxy-2-methyl-3-(all-trans-polyprenyl)benzene-1,4-diol. S-Adenosyl-L-methionine + 2-Methoxy-6-all-trans-polyprenyl-1,4-benzoquinol <=> S-Adenosyl-L-homocysteine + 5-Methoxy-2-methyl-3-(all-trans-polyprenyl)benzene-1,4-diol (R09737, EC 2.1.1.201). Catalysed by demethylmenaquinone methyltransferase / 2-methoxy-6-polyprenyl-1,4-benzoquinol methylase: ubiE (MA3_03305).
Step 8: 5-Methoxy-2-methyl-3-(all-trans-polyprenyl)benzene-1,4-diol => 3-Demethylubiquinol. 5-Methoxy-2-methyl-3-(all-trans-polyprenyl)benzene-1,4-diol + Reduced acceptor + Oxygen <=> 3-Demethylubiquinol + Acceptor + H2O (R12067, EC 1.14.99.60). Catalysed by 3-demethoxyubiquinol 3-hydroxylase: MA3_00940.
Step 9: 3-Demethylubiquinol => Ubiquinol. S-Adenosyl-L-methionine + 3-Demethylubiquinol <=> S-Adenosyl-L-homocysteine + Ubiquinol (R12657, EC 2.1.1.64). Catalysed by 2-polyprenyl-6-hydroxyphenyl methylase / 3-demethylubiquinone-9 3-methyltransferase: MA3_03030.

Reaction sequence 5 (genes listed for only part of it)
Step 1: L-Glutamate => L-Glutamyl-tRNA(Glu). tRNA(Glu) + L-Glutamate + ATP <=> L-Glutamyl-tRNA(Glu) + Diphosphate + AMP (R05578, EC 6.1.1.17). Catalysed by glutamyl-tRNA synthetase: MA3_01600, gltX (MA3_03035).
Step 2: L-Glutamyl-tRNA(Glu) => (S)-4-Amino-5-oxopentanoate. Reaction R04109. No gene is listed for this step.
Step 3: (S)-4-Amino-5-oxopentanoate => 5-Aminolevulinate. Reaction R02272. No gene is listed for this step.
Step 4: 5-Aminolevulinate => Porphobilinogen. 2 5-Aminolevulinate <=> Porphobilinogen + 2 H2O (R00036, EC 4.2.1.24). Catalysed by porphobilinogen synthase: MA3_02620.
Step 5: Porphobilinogen => Hydroxymethylbilane. 4 Porphobilinogen + H2O <=> Hydroxymethylbilane + 4 Ammonia (R00084, EC 2.5.1.61). Catalysed by hydroxymethylbilane synthase: hemC (MA3_02290).
Step 6: Hydroxymethylbilane => Uroporphyrinogen III. Reaction R03165. No gene is listed for this step.
Step 7: Uroporphyrinogen III => Coproporphyrinogen III. Uroporphyrinogen III <=> Coproporphyrinogen III + 4 CO2 (R03197, EC 4.1.1.37). Catalysed by uroporphyrinogen decarboxylase: hemE (MA3_04330).
Step 8: Coproporphyrinogen III => Protoporphyrinogen IX. Coproporphyrinogen III + Oxygen <=> Protoporphyrinogen IX + 2 CO2 + 2 H2O (R03220, EC 1.3.3.3). Catalysed by coproporphyrinogen III oxidase: MA3_04315.
Step 9: Protoporphyrinogen IX => Protoporphyrin. Protoporphyrinogen IX + 3 Acceptor <=> Protoporphyrin + 3 Reduced acceptor (R12605, EC 1.3.99.-). Catalysed by protoporphyrinogen IX oxidase: MA3_04320.
Step 10: Protoporphyrin => Heme. Protoporphyrin + Fe2+ <=> Heme + 2 H+ (R00310, EC 4.98.1.1). Catalysed by protoporphyrin/coproporphyrin ferrochelatase: hemH (MA3_04325).

Reaction sequence 6 (genes listed for only part of it)
Step 1: Tetrahydrofolate => 5,10-Methylenetetrahydrofolate. 5,10-Methylenetetrahydrofolate + Glycine + H2O <=> Tetrahydrofolate + L-Serine (R00945, EC 2.1.2.1). Catalysed by glycine hydroxymethyltransferase: glyA (MA3_03635).
Step 2: 5,10-Methylenetetrahydrofolate <=> 5,10-Methenyltetrahydrofolate. 5,10-Methylenetetrahydrofolate + NADP+ <=> 5,10-Methenyltetrahydrofolate + NADPH (R01220, EC 1.5.1.5). Catalysed by methylenetetrahydrofolate dehydrogenase (NADP+) / methenyltetrahydrofolate cyclohydrolase: MA3_02510.
Step 3: 5,10-Methenyltetrahydrofolate <=> 10-Formyltetrahydrofolate. 5,10-Methenyltetrahydrofolate + H2O <=> 10-Formyltetrahydrofolate + H+ (R01655, EC 3.5.4.9). Catalysed by methylenetetrahydrofolate dehydrogenase (NADP+) / methenyltetrahydrofolate cyclohydrolase: MA3_02510.
Step 4: 10-Formyltetrahydrofolate => Tetrahydrofolate. Reaction R00943. No gene is listed for this step.

Reaction sequence 7 (genes listed for only part of it)
Step 1: IMP => N6-(1,2-Dicarboxyethyl)-AMP. Reaction R01135. No gene is listed for this step.
Step 2: N6-(1,2-Dicarboxyethyl)-AMP => AMP. Reaction R01083. No gene is listed for this step.
Step 3: AMP => ADP. ATP + AMP <=> 2 ADP (R00127, EC 2.7.4.3). Catalysed by adenylate kinase: adk (MA3_03105).
Step 4: ADP => ATP. ATP + NDP <=> ADP + Nucleoside triphosphate (R00331, EC 2.7.4.6). Catalysed by nucleoside-diphosphate kinase: ndk.

Further reactions
  Demethylmenaquinol => Menaquinol. Demethylmenaquinol + S-Adenosyl-L-methionine <=> Menaquinol + S-Adenosyl-L-homocysteine (R09736, EC 2.1.1.163). Catalysed by demethylmenaquinone methyltransferase / 2-methoxy-6-polyprenyl-1,4-benzoquinol methylase: ubiE.
  Coproporphyrin III => Fe-coproporphyrin III. Fe-coproporphyrin III + 2 H+ <=> Coproporphyrin III + Fe2+ (R11329, EC 4.99.1.9). Catalysed by protoporphyrin/coproporphyrin ferrochelatase: hemH.
  Glycine => 5-Aminolevulinate. Succinyl-CoA + Glycine <=> 5-Aminolevulinate + CoA + CO2 (R00830, EC 2.3.1.37). Catalysed by 5-aminolevulinate synthase: MA3_04110.
  Dihydropteroate => Dihydrofolate. ATP + Dihydropteroate + L-Glutamate <=> ADP + Orthophosphate + Dihydrofolate (R02237, EC 6.3.2.12, 6.3.2.17). Catalysed by dihydrofolate synthase / folylpolyglutamate synthase: MA3_02605.
  UDP-glucose => UDP-glucuronate. UDP-glucose + H2O + 2 NAD+ <=> UDP-glucuronate + 2 NADH + 2 H+ (R00286, EC 1.1.1.22). Catalysed by UDPglucose 6-dehydrogenase: MA3_03815.
  L-Valine <=> 3-Methyl-2-oxobutanoic acid. L-Valine + 2-Oxoglutarate <=> 3-Methyl-2-oxobutanoic acid + L-Glutamate (R01214, EC 2.6.1.42). Catalysed by branched-chain amino acid aminotransferase: MA3_02105.
  Dephospho-CoA => CoA. ATP + Dephospho-CoA <=> ADP + CoA (R00130, EC 2.7.1.24). Catalysed by dephospho-CoA kinase: coaE (MA3_03575).
  Heme => Heme O. Heme + H2O + trans,trans-Farnesyl diphosphate <=> Heme O + Diphosphate (R07411, EC 2.5.1.141). Catalysed by heme o synthase: MA3_01700.
  Heme O => Heme A. Heme O + H2O + 2 Acceptor <=> Heme A + 2 Reduced acceptor (R07412, EC 1.17.99.9). Catalysed by heme a synthase: MA3_01260.
  GTP => 7,8-Dihydroneopterin 3'-triphosphate. GTP + H2O <=> 7,8-Dihydroneopterin 3'-triphosphate + Formate (R00424, EC 3.5.4.16). Catalysed by GTP cyclohydrolase IA: folE (MA3_01880).
  7,8-Dihydroneopterin 3'-triphosphate => 6-Pyruvoyltetrahydropterin. 7,8-Dihydroneopterin 3'-triphosphate <=> 6-Pyruvoyltetrahydropterin + Triphosphate (R04286, EC 4.2.3.12). Catalysed by 6-pyruvoyltetrahydropterin/6-carboxytetrahydropterin synthase: MA3_00870.
  NAD+ => NADP+. ATP + NAD+ <=> ADP + NADP+ (R00104, EC 2.7.1.23). Catalysed by NAD+ kinase: ppnK (MA3_02165).
  Tetrahydrofolate <=> THF-L-glutamate. ATP + Tetrahydrofolate + L-Glutamate <=> ADP + Orthophosphate + THF-L-glutamate (R00942, EC 6.3.2.17). Catalysed by dihydrofolate synthase / folylpolyglutamate synthase: MA3_02605.
  Enzyme N6-(dihydrolipoyl)lysine <=> Enzyme N6-(lipoyl)lysine. Enzyme N6-(dihydrolipoyl)lysine + NAD+ <=> Enzyme N6-(lipoyl)lysine + NADH + H+ (R07618, EC 1.8.1.4). Catalysed by dihydrolipoyl dehydrogenase: MA3_02260, MA3_03940.
  L-Methionine => S-Adenosyl-L-methionine. Orthophosphate + Diphosphate + S-Adenosyl-L-methionine <=> ATP + L-Methionine + H2O (R00177, EC 2.5.1.6). Catalysed by S-adenosylmethionine synthetase: MA3_03805.
  L-Cysteine => [Enzyme]-S-sulfanylcysteine. [Enzyme]-cysteine + L-Cysteine <=> [Enzyme]-S-sulfanylcysteine + L-Alanine (R07460, EC 2.8.1.7). Catalysed by cysteine desulfurase: MA3_02375, MA3_02380.
  THF-polyglutamate <=> THF-polyglutamate. ATP + THF-polyglutamate(n) + L-Glutamate <=> ADP + Orthophosphate + THF-polyglutamate(n+1) (R04241, EC 6.3.2.17). Catalysed by dihydrofolate synthase / folylpolyglutamate synthase: MA3_02605.

Name of this pathway: Biosynthesis of cofactors - Rickettsia prowazekii Dachau
KEGG pathway rpz01240
Class: Pathway map

Modules complete in this genome
  Pyrimidine ribonucleotide biosynthesis, UMP => UDP/UTP,CDP/CTP (M00052)
  Lipoic acid biosynthesis, plants and bacteria, octanoyl-ACP => dihydrolipoyl-E2/H (M00881)
